KBase model GCF_000785705.2: Pyruvate metabolism
Organism: Methylomonas denitrificans
9 reactions and 13 genes.
The model file names no subsystems; reactions are grouped by the subsystem or pathway that their identifiers have in BiGG, VMH, KEGG or MetaCyc, so a group may be only a fragment of its pathway.

1. phosphate:oxaloacetate carboxy-lyase (adding phosphate;phosphoenolpyruvate-forming), EC 4.1.1.31
   Phosphate + Oxaloacetate + H+ <=> H2O + CO2 + Phosphoenolpyruvate  (cytosol)
   Genes: JT25_RS18635

2. ATP:pyruvate,phosphate phosphotransferase, EC 2.7.9.1
   ATP + Phosphate + Pyruvate <=> PPi + AMP + Phosphoenolpyruvate + 2 H+  (cytosol)
   Genes: JT25_RS17555

3. oxaloacetate carboxy-lyase (pyruvate-forming), EC 1.1.1.38, 1.1.1.40, 4.1.1.112
   Oxaloacetate + H+ => CO2 + Pyruvate  (cytosol)
   Genes: JT25_RS19700 or JT25_RS19705 or JT25_RS19710

4. ATP:pyruvate,water phosphotransferase, EC 2.7.9.2
   H2O + ATP + Pyruvate => Phosphate + AMP + Phosphoenolpyruvate + 3 H+  (cytosol)
   Genes: JT25_RS17215

5. Acetyl-CoA:formate C-acetyltransferase, EC 2.3.1.54
   Acetyl-CoA + Formate <=> CoA + Pyruvate  (cytosol)
   Genes: JT25_RS16490 or JT25_RS16500

6. (S)-malate:NAD+ oxidoreductase (decarboxylating), EC 1.1.1.38, 1.1.1.39
   NAD + L-Malate => NADH + CO2 + Pyruvate  (cytosol)
   Genes: JT25_RS16460

7. Acetyl phosphate phosphohydrolase, EC 3.6.1.7
   H2O + Acetylphosphate => Phosphate + Acetate + H+  (cytosol)
   Genes: JT25_RS07805

8. (R)-S-Lactoylglutathione hydrolase, EC 3.1.2.6
   H2O + (R)-S-Lactoylglutathione => GSH + H+ + D-Lactate  (cytosol)
   Genes: JT25_RS02715 and JT25_RS15435

9. (R)-S-Lactoylglutathione methylglyoxal-lyase (isomerizing), EC 4.4.1.5
   (R)-S-Lactoylglutathione <=> GSH + 2-Oxopropanal  (cytosol)
   Genes: JT25_RS08640

Genes: JT25_RS17215, JT25_RS18635, JT25_RS19700, JT25_RS19705, JT25_RS19710, JT25_RS17555, JT25_RS16460, JT25_RS07805, JT25_RS02715, JT25_RS15435, JT25_RS16490, JT25_RS16500, JT25_RS08640